One subsystem of SRR9205747.asm1 (Gibbons-Lab/2021_microbiome_course_data), a genome-scale metabolic model of an organism or community that the file does not name: 7 reactions and 9 genes.
The model file names no subsystems; reactions are grouped by the subsystem or pathway that their identifiers have in BiGG, VMH, KEGG or MetaCyc, so a group may be only a fragment of its pathway.

- Formaldehyde + H2O + NAD+ → Formate + 2 H+ + NADH in the cytosol. Aldehyde dehydrogenase  formaldehyde  NAD (EC 1.2.1.46), encoded by k141_30_89 or k141_62_105 or (k141_30_89 and k141_30_90).
- 2 H+ [cytosol] + Menaquinol 8 [cytosol] + 0.5 O2 [cytosol] → H2O [cytosol] + 2 H+ [extracellular space] + Menaquinone 8 [cytosol]. CYTBD2, encoded by k141_99_336.
- 2 Mycothiol (reduced) + NADP+ ⇌ H+ + Mycothiol (oxidized - dimer) + NADPH in the cytosol. MYCTR, encoded by k141_74_3.
- Oxidized glutathione + 2 Mycothiol (reduced) → 2 Reduced glutathione + Mycothiol (oxidized - dimer) in the cytosol. MYCTR2, encoded by k141_74_3.
- Ethanolamine + Reduced FMN + O2 → Acetaldehyde + FMN C17H19N4O9P + Nitrite + 6 H+ in the cytosol. Nitronate Monooxygenase, encoded by k141_20_19 or k141_89_11.
- Carboxymycobactin T (R=8 carbon, final carbon is carboxyl group) [cytosol] + Iron (Fe3+) [extracellular space] → Iron(III) chelated carboxymycobactin T (R=8 carbon, final carbon is carboxyl group) [cytosol]. CMCBTFL, encoded by k141_77_60 and k141_77_61.
- Iron(III) chelated carboxymycobactin T (R=8 carbon, final carbon is carboxyl group) → Carboxymycobactin T (R=8 carbon, final carbon is carboxyl group) + Iron (Fe3+) + H+ in the cytosol. CMCBTFU, encoded by k141_77_60 and k141_77_61.

Genes: k141_30_89, k141_62_105, k141_30_90, k141_77_60, k141_77_61, k141_99_336, k141_74_3, k141_20_19, k141_89_11

Subsystem: Redox Metabolism